One subsystem of 480.345 (emmamglass/PATHGENN), a genome-scale metabolic model of Moraxella catarrhalis: 4 reactions and 6 genes.
The model file names no subsystems; reactions are grouped by the subsystem or pathway that their identifiers have in BiGG, VMH, KEGG or MetaCyc, so a group may be only a fragment of its pathway.
Identifiers like mcat:MC25239_01042 are KEGG genes, often of other species, which seem to stand in for this genome's matching genes.

1. 4-Glutathionyl Cyclophosphamide Hydrolase, EC 2.5.1.18
   Aldophosphamide + GSH <-> 4-Glutathionyl cyclophosphamide + H2O  (cytosol)
   Genes: mcat:MC25239_01042 or mpro:BJP34_23670 or hoh:Hoch_1299

2. 2-phenyl-1,3-propanediol monocarbamate:NAD+ oxidoreductase, EC 1.1.1.1
   2-Phenyl-1,3-propanediol monocarbamate + NAD <-> 3-Carbamoyl-2-phenylpropionaldehyde + NADH + H+  (cytosol)
   Genes: bmu:Bmul_5179 or mct:MCR_0444 or ptb:DER53_04130

3. 4-hydroxy-5-phenyltetrahydro-1,3-oxazin-2-one:NAD+ oxidoreductase, EC 1.1.1.1
   4-Hydroxy-5-phenyltetrahydro-1,3-oxazin-2-one + NAD -> 5-Phenyl-1,3-oxazinane-2,4-dione + NADH + H+  (cytosol)
   Genes: bmu:Bmul_5179 or mct:MCR_0444 or ptb:DER53_04130

4. alcophosphamide:NAD+ oxidoreductase, EC 1.1.1.1
   NADH + H+ + Aldophosphamide <-> Alcophosphamide + NAD  (cytosol)
   Genes: bmu:Bmul_5179 or mct:MCR_0444 or ptb:DER53_04130

Subsystem: Drug metabolism - cytochrome P450